A KEGG organism pathway
Organism: Brucella pinnipedialis 6/566 (Prokaryotes > Bacteria > Alphaproteobacteria > Brucella)
Projected from a reference pathway through KEGG orthologs, so not all of it need apply to this organism.

[Reactions]
  dTDP-4-oxo-6-deoxy-D-glucose <=> dTDP-4-dehydro-beta-L-rhamnose (R06514, EC 5.1.3.13). Catalysed by dTDP-4-dehydrorhamnose 3,5-epimerase: rfbC (DK65_3182).
  D-Glucose 1-phosphate <=> D-Glucose 6-phosphate (R08639, EC 5.4.2.2). Catalysed by phosphoglucomutase: pgm (DK65_1303).
  1D-myo-Inositol 3-phosphate => myo-Inositol. 1D-myo-Inositol 3-phosphate + H2O <=> myo-Inositol + Orthophosphate (R01187, EC 3.1.3.25). Catalysed by myo-inositol-1(or 4)-monophosphatase: suhB (DK65_1791), DK65_2263, DK65_2919.
  myo-Inositol => 2,4,6/3,5-Pentahydroxycyclohexanone. myo-Inositol + NAD+ <=> 2,4,6/3,5-Pentahydroxycyclohexanone + NADH + H+ (R01183, EC 1.1.1.18). Catalysed by myo-inositol 2-dehydrogenase / D-chiro-inositol 1-dehydrogenase: idhA (DK65_2926).
  D-Glucose => D-Glucose 6-phosphate. ATP + D-Glucose <=> ADP + D-Glucose 6-phosphate (R00299, EC 2.7.1.2). Catalysed by glucokinase: glk (DK65_2608).

This pathway is Streptomycin biosynthesis - Brucella pinnipedialis 6/566.
KEGG pathway bpv00521
Class: Metabolism > Biosynthesis of other secondary metabolites
